De Novo Triacylglycerol Biosynthesis TG(22:0/20:0/8:0) (SMP0026550, PW027425)

Organism: Homo sapiens
Category: Metabolite Pathway / Metabolic

Reactions:
1. NADH + Dihydroxyacetone phosphate + Hydrogen Ion => NAD + Glycerol 3-phosphate; catalyst: Glycerol-3-phosphate dehydrogenase [NAD(+)], cytoplasmic (GPD1)
2. Docosanoyl-CoA + Glycerol 3-phosphate => Coenzyme A + LPA(22:0/0:0); catalyst: Glycerol-3-phosphate acyltransferase 1, mitochondrial (GPAM)
3. Eicosanoyl-CoA + LPA(22:0/0:0) => Coenzyme A + PA(22:0/20:0); catalyst: 1-acyl-sn-glycerol-3-phosphate acyltransferase alpha (AGPAT1)
4. Water + PA(22:0/20:0) => DG(22:0/20:0/0:0) + Phosphate; catalyst: Phosphatidate phosphatase LPIN1 (LPIN1)
5. DG(22:0/20:0/0:0) + Octanoyl-CoA => Coenzyme A + TG(22:0/20:0/8:0); catalyst: Diacylglycerol O-acyltransferase 1 (DGAT1)

Linked pathways:
Glycolysis via Dihydroxyacetone phosphate

Proteins:
1-acyl-sn-glycerol-3-phosphate acyltransferase alpha (AGPAT1, Q99943); Diacylglycerol O-acyltransferase 1 (DGAT1, O75907); Glycerol-3-phosphate acyltransferase 1, mitochondrial (GPAM, Q9HCL2); Glycerol-3-phosphate dehydrogenase [NAD(+)], cytoplasmic (GPD1, P21695); Phosphatidate phosphatase LPIN1 (LPIN1, Q14693)

Metabolites:
Coenzyme A; DG(22:0/20:0/0:0); Dihydroxyacetone phosphate; Docosanoyl-CoA; Eicosanoyl-CoA; Glycerol 3-phosphate; Hydrogen Ion; LPA(22:0/0:0); NAD; NADH; Octanoyl-CoA; PA(22:0/20:0); Phosphate; TG(22:0/20:0/8:0); Water

Summary:
A triglyceride (TG, triacylglycerol, TAG, or triacylglyceride) is an ester derived from glycerol and three fatty acids. Triglycerides are the main constituents of body fat in humans and other animals, as well as vegetable fat. They are also present in the blood to enable the bidirectional transference of adipose fat and blood glucose from the liver, and are a major component of human skin oils. (Wikipedia) De novo biosynthesis of triglycerides is also known as the phosphatidic acid pathway, and it is mainly associated with the liver and adipose tissue. All membrane-localized enzymes are coloured dark green in the image. First, dihydroxyacetone phosphate (or glycerone phosphate) from glycolysis is used by the cytosolic enzyme glycerol-3-phosphate dehydrogenase [NAD(+)] to synthesize sn-glycerol 3-phosphate. Second, the mitochondrial outer membrane enzyme glycerol-3-phosphate acyltransferase esterifies an acyl-group to the sn-1 position of sn-glycerol 3-phosphate to form 1-acyl-sn-glycerol 3-phosphate (lysophosphatidic acid or LPA). The next three steps are localized to the endoplasmic reticulum membrane. The enzyme 1-acyl-sn-glycerol-3-phosphate acyltransferase converts LPA into phosphatidic acid (1,2-diacyl-sn-glycerol 3-phosphate) by esterifying an acyl-group to the sn-2 position of the glycerol backbone. Next, magnesium-dependent phosphatidate phosphatase catalyzes the conversion of phosphatidic acid into diacylglycerol. Last, the enzyme diacylglycerol O-acyltransferase synthesizes triacylglycerol from diacylglycerol and a fatty acyl-CoA.

References:
PMID 18238778, PMID 21873652, PMID 16214399, PMID 8944226, PMID 24549054, PMID 7772607, PMID 14702039, PMID 17974005